53436.3 (emmamglass/Bacterial_Pathogens_GENRE_Database): Glycine, serine and threonine metabolism
Organism: Treponema pallidum subsp. endemicum
5 reactions and 5 genes.
The model file names no subsystems; reactions are grouped by the subsystem or pathway that their identifiers have in BiGG, VMH, KEGG or MetaCyc, so a group may be only a fragment of its pathway.
Gene identifiers with a prefix, such as cter:A606_03785, appear to be sequence matches in KEGG and can belong to other species.

reaction | equation | compartment | EC | gene rule | PMID
rxn01142_c: Creatine amidinohydrolase | Creatine + H2O -> Urea + Sarcosine | cytosol | 3.5.3.3 | cter:A606_03785 | -
rxn30983_c: L-O-Phosphoserine phosphohydrolase | phosphoserine + H2O -> Phosphate + L-Serine | cytosol | 3.1.3.3 | kst:KSMBR1_4022 | -
rxn38130_c: 5,10-Methylenetetrahydrofolate:glycine hydroxymethyltransferase | L-Serine + Tetrahydrofolate <-> H2O + Glycine + 5-10-Methylenetetrahydrofolate | cytosol | 2.1.2.1 | fnc:HMPREF0946_01282 or tpw:TPANIC_0329 | -
rxn05909_c: L-Serine Hydro-Lyase (Adding Hydrogen Sulfide, L-Cysteine-Forming) | L-Serine + H+ + H2S <-> H2O + L-Cysteine | cytosol | 4.2.1.22 | - | -
rxn33374_c: Aspartate-Semialdehyde Dehydrogenase | 4-Phospho-L-aspartate + NADPH + H+ <-> L-Aspartate4-semialdehyde + NADP + Phosphate | cytosol | 1.2.1.11 | kci:CKCE_0405 | -

Genes: cter:A606_03785, kst:KSMBR1_4022, kci:CKCE_0405, fnc:HMPREF0946_01282, tpw:TPANIC_0329